bja00230 in an organism or community that the file does not name
Subsystem of temp_beforeGIMME (diCenzo-Lab/011_2023_Soybean_FBA), a genome-scale metabolic model of an organism or community that the file does not name. It holds 47 reactions and 42 genes.
The model file names no subsystems; reactions are grouped by the subsystem or pathway that their identifiers have in BiGG, VMH, KEGG or MetaCyc, so a group may be only a fragment of its pathway.

reaction | equation | compartment | EC | gene rule | PMID
Bacteroid_ATP1ter | <=> Bacteroid_adp + Bacteroid_atp | cytosol | - | Bacteroid_blr4119 | -
Bacteroid_DADK | Bacteroid_atp + Bacteroid_damp <=> Bacteroid_adp + Bacteroid_dadp | cytosol | - | Bacteroid_bll5379 | -
Bacteroid_NDPK1 | Bacteroid_atp + Bacteroid_gdp <=> Bacteroid_adp + Bacteroid_gtp | cytosol | - | Bacteroid_blr4119 | -
Bacteroid_NDPK5 | Bacteroid_atp + Bacteroid_dgdp <=> Bacteroid_adp + Bacteroid_dgtp | cytosol | - | Bacteroid_blr4119 | -
Bacteroid_RNDR1 | Bacteroid_adp + Bacteroid_trdrd => Bacteroid_dadp + Bacteroid_h2o + Bacteroid_trdox | cytosol | - | Bacteroid_bll0006 and (Bacteroid_bll0007 or Bacteroid_bll4274) | -
Bacteroid_ADD | Bacteroid_ade + Bacteroid_h2o + Bacteroid_h => Bacteroid_hxan + Bacteroid_nh3 | cytosol | - | Bacteroid_bll6142 or Bacteroid_blr3165 | -
Bacteroid_PUNP5 | Bacteroid_h + Bacteroid_ins + Bacteroid_pi <=> Bacteroid_hxan + Bacteroid_r1p | cytosol | - | - | -
Bacteroid_XANDa | Bacteroid_h2o + Bacteroid_hxan + Bacteroid_nad => Bacteroid_h + Bacteroid_nadh + Bacteroid_xan | cytosol | - | (Bacteroid_blr2217 and Bacteroid_blr2218 and Bacteroid_blr2219) or (Bacteroid_blr5209 and Bacteroid_blr5210 and Bacteroid_blr5211) | -
Bacteroid_DADA | Bacteroid_dad_2 + Bacteroid_h2o + Bacteroid_h <=> Bacteroid_din + Bacteroid_nh3 | cytosol | - | - | -
Bacteroid_PUNP6 | Bacteroid_din + Bacteroid_pi => Bacteroid_2dr1p + Bacteroid_hxan | cytosol | - | - | -
Bacteroid_GMPS | Bacteroid_atp + Bacteroid_nh3 + Bacteroid_xmp => Bacteroid_amp + Bacteroid_gmp + 2 Bacteroid_h + Bacteroid_ppi | cytosol | - | Bacteroid_bll0553 or Bacteroid_blr3989 | -
Bacteroid_ADK1 | Bacteroid_amp + Bacteroid_atp => 2 Bacteroid_adp | cytosol | - | Bacteroid_bll5379 | -
Bacteroid_ADPT | Bacteroid_ade + Bacteroid_prpp <=> Bacteroid_amp + Bacteroid_ppi | cytosol | - | Bacteroid_blr2490 | -
Bacteroid_AMPN | Bacteroid_amp + Bacteroid_h2o => Bacteroid_ade + Bacteroid_r5p | cytosol | - | Bacteroid_bll7912 | -
Bacteroid_PUNP1 | Bacteroid_adn + Bacteroid_h + Bacteroid_pi <=> Bacteroid_ade + Bacteroid_r1p | cytosol | - | - | -
Bacteroid_PUNP3 | Bacteroid_gsn + Bacteroid_h + Bacteroid_pi <=> Bacteroid_gua + Bacteroid_r1p | cytosol | - | - | -
Bacteroid_GUAD | Bacteroid_gua + Bacteroid_h2o + Bacteroid_h => Bacteroid_nh3 + Bacteroid_xan | cytosol | - | Bacteroid_blr3880 | -
Bacteroid_PUNP7 | Bacteroid_h + Bacteroid_pi + Bacteroid_xtsn <=> Bacteroid_r1p + Bacteroid_xan | cytosol | - | - | -
Bacteroid_RPPPM | Bacteroid_r1p <=> Bacteroid_h + Bacteroid_r5p | cytosol | - | Bacteroid_bll8126 or Bacteroid_blr2389 | -
Bacteroid_POPT | Bacteroid_gtp + Bacteroid_pyr <=> Bacteroid_gdp + Bacteroid_h + Bacteroid_pep | cytosol | - | Bacteroid_blr7138 | -
Bacteroid_RNDR2 | Bacteroid_gdp + Bacteroid_trdrd => Bacteroid_dgdp + Bacteroid_h2o + Bacteroid_trdox | cytosol | - | Bacteroid_bll0006 and (Bacteroid_bll0007 or Bacteroid_bll4274) | -
Bacteroid_PYK3 | Bacteroid_dgtp + Bacteroid_pyr <=> Bacteroid_dgdp + Bacteroid_h + Bacteroid_pep | cytosol | - | Bacteroid_blr7138 | -
Bacteroid_ATPM | Bacteroid_atp + Bacteroid_h2o => Bacteroid_adp + Bacteroid_h + Bacteroid_pi | cytosol | - | Bacteroid_bll0673 | -
Bacteroid_NTD8 | Bacteroid_dgmp + Bacteroid_h2o <=> Bacteroid_dgsn + Bacteroid_pi | cytosol | - | Bacteroid_bll2654 or Bacteroid_bll4746 | -
Bacteroid_ATPMR | Bacteroid_atp + Bacteroid_h2o => Bacteroid_adp + Bacteroid_h + Bacteroid_pi | cytosol | - | Bacteroid_bll0673 | -
Bacteroid_GMPS2 | Bacteroid_atp + Bacteroid_gln__L + Bacteroid_h2o + Bacteroid_xmp => Bacteroid_amp + Bacteroid_glu__L + Bacteroid_gmp + 2 Bacteroid_h + Bacteroid_ppi | cytosol | - | Bacteroid_bll0553 or Bacteroid_blr3989 | -
Bacteroid_NTD7 | Bacteroid_amp + Bacteroid_h2o => Bacteroid_adn + Bacteroid_pi | cytosol | - | Bacteroid_bll2654 or Bacteroid_bll4746 | -
Bacteroid_GK1 | Bacteroid_atp + Bacteroid_gmp => Bacteroid_adp + Bacteroid_gdp | cytosol | - | Bacteroid_blr4088 | -
Bacteroid_GUAPRTr | Bacteroid_gua + Bacteroid_prpp <=> Bacteroid_gmp + Bacteroid_ppi | cytosol | - | Bacteroid_bll5610 or Bacteroid_blr2490 | -
Bacteroid_NTD9 | Bacteroid_gmp + Bacteroid_h2o => Bacteroid_gsn + Bacteroid_pi | cytosol | - | Bacteroid_bll2654 or Bacteroid_bll4746 | -
Bacteroid_XPPT | Bacteroid_prpp + Bacteroid_xan <=> Bacteroid_ppi + Bacteroid_xmp | cytosol | - | Bacteroid_bll5610 | -
Bacteroid_NTD10 | Bacteroid_h2o + Bacteroid_xmp => Bacteroid_pi + Bacteroid_xtsn | cytosol | - | Bacteroid_bll2654 or Bacteroid_bll4746 | -
Bacteroid_IMPC | Bacteroid_h2o + Bacteroid_imp <=> Bacteroid_fprica | cytosol | - | Bacteroid_blr0581 | -
Bacteroid_IMPD | Bacteroid_h2o + Bacteroid_imp + Bacteroid_nad => Bacteroid_h + Bacteroid_nadh + Bacteroid_xmp | cytosol | - | Bacteroid_blr3972 | -
Bacteroid_NTD11 | Bacteroid_h2o + Bacteroid_imp => Bacteroid_ins + Bacteroid_pi | cytosol | - | Bacteroid_bll2654 or Bacteroid_bll4746 | -
Bacteroid_NTD6 | Bacteroid_damp + Bacteroid_h2o => Bacteroid_dad_2 + Bacteroid_pi | cytosol | - | Bacteroid_bll2654 or Bacteroid_bll4746 | -
Bacteroid_NTPP2 | Bacteroid_gtp + Bacteroid_h2o => Bacteroid_gmp + Bacteroid_h + Bacteroid_ppi | cytosol | - | Bacteroid_bll4494 | -
Bacteroid_NTPTP1 | Bacteroid_dgtp + Bacteroid_h2o => Bacteroid_dgsn + Bacteroid_pppi | cytosol | - | Bacteroid_bll4758 | -
Bacteroid_PRFGS | Bacteroid_atp + Bacteroid_fgam + Bacteroid_gln__L + Bacteroid_h2o => Bacteroid_adp + Bacteroid_fpram + Bacteroid_glu__L + Bacteroid_h + Bacteroid_pi | cytosol | - | Bacteroid_bll5719 or Bacteroid_bll5723 or Bacteroid_bsl5728 | -
Bacteroid_PRAIS | Bacteroid_atp + Bacteroid_fpram => Bacteroid_adp + Bacteroid_air + 2 Bacteroid_h + Bacteroid_pi | cytosol | - | Bacteroid_blr4125 | -
Bacteroid_AIRC2 | Bacteroid_air + Bacteroid_atp + Bacteroid_hco3 => Bacteroid_5caiz + Bacteroid_adp + Bacteroid_h + Bacteroid_pi | cytosol | - | Bacteroid_blr7115 | -
Bacteroid_AIRC3 | Bacteroid_5caiz <=> Bacteroid_5aizc | cytosol | - | Bacteroid_blr7114 | -
Bacteroid_PRASCS | Bacteroid_5aizc + Bacteroid_asp__L + Bacteroid_atp => Bacteroid_25aics + Bacteroid_adp + Bacteroid_h + Bacteroid_pi | cytosol | - | Bacteroid_bll0812 or Bacteroid_bll5729 | -
Bacteroid_ADSL2r | Bacteroid_25aics <=> Bacteroid_aicar + Bacteroid_fum | cytosol | - | Bacteroid_blr5690 | -
Bacteroid_ARPDPT | Bacteroid_atp + Bacteroid_r5p => Bacteroid_amp + Bacteroid_h + Bacteroid_prpp | cytosol | - | Bacteroid_bll3116 or Bacteroid_blr7448 | -
Bacteroid_DGK1 | Bacteroid_atp + Bacteroid_dgmp => Bacteroid_adp + Bacteroid_dgdp | cytosol | - | Bacteroid_blr4088 | -
Bacteroid_PRAGS | Bacteroid_atp + Bacteroid_gly + Bacteroid_pram => Bacteroid_adp + Bacteroid_gar + Bacteroid_h + Bacteroid_pi | cytosol | - | Bacteroid_bll7498 | -